Fatty acid degradation in Nitrosomonas europaea (strain ATCC 19718 / NBRC 14298)
Subsystem of Path2Models BMID000000141407, a genome-scale metabolic model of Nitrosomonas europaea (strain ATCC 19718 / NBRC 14298). It holds 24 reactions and 13 genes.
The model assigns no subsystems; reactions are grouped by the KEGG pathway of their KEGG reaction, so a group may be only a fragment of its pathway. Arrows are two-way because the pipeline did not curate directions.

1. Palmitoyl-CoA:oxygen 2-oxidoreductase, EC 1.3.3.6, 1.3.8.7, 1.3.8.8, 1.3.8.9, 1.3.99.-, 1.3.99.13, 1.3.99.3
   H(+) + palmitoyl-CoA + FAD <=> H(+) + FADH2 + (E)-hexadec-2-enoyl-CoA  (intracellular)
   Genes: NE1548 or NE2348
   KEGG R01279

2. Decanoyl-CoA:(acceptor) 2,3-oxidoreductase, EC 1.3.3.6, 1.3.8.7, 1.3.8.8, 1.3.99.-, 1.3.99.13, 1.3.99.3
   H(+) + FADH2 + trans-dec-2-enoyl-CoA <=> H(+) + decanoyl-CoA + FAD  (intracellular)
   Genes: NE1548 or NE2348
   KEGG R04754

3. Decanoyl-CoA:acetyl-CoA C-acyltransferase, EC 2.3.1.155, 2.3.1.16, 2.3.1.9
   CoA + 3-oxolauroyl-CoA <=> acetyl-CoA(4-) + decanoyl-CoA  (intracellular)
   Genes: NE1527
   KEGG R04742

4. butanoyl-CoA:acetyl-CoA C-butanoyltransferase, EC 2.3.1.155, 2.3.1.16, 2.3.1.9
   CoA + 3-oxohexanoyl-CoA <=> acetyl-CoA(4-) + butanoyl-CoA  (intracellular)
   Genes: NE2262 or NE1527
   KEGG R01177

5. Hexanoyl-CoA:acetyl-CoA C-acyltransferase, EC 2.3.1.155, 2.3.1.16, 2.3.1.9
   CoA + 3-oxooctanoyl-CoA <=> acetyl-CoA(4-) + hexanoyl-CoA  (intracellular)
   Genes: NE1527
   KEGG R04747

6. Octanoyl-CoA:acetyl-CoA C-acyltransferase, EC 2.3.1.155, 2.3.1.16, 2.3.1.9
   CoA + 3-oxodecanoyl-CoA <=> acetyl-CoA(4-) + octanoyl-CoA(4-)  (intracellular)
   Genes: NE1527
   KEGG R03778

7. Lauroyl-CoA:acetyl-CoA C-acyltransferase, EC 2.3.1.155, 2.3.1.16, 2.3.1.9
   CoA + 3-oxotetradecanoyl-CoA <=> acetyl-CoA(4-) + lauroyl-CoA(4-)  (intracellular)
   Genes: NE1527
   KEGG R03858

8. myristoyl-CoA:acetylCoA C-myristoyltransferase, EC 2.3.1.155, 2.3.1.16, 2.3.1.9
   CoA + 3-oxopalmitoyl-CoA(4-) <=> acetyl-CoA(4-) + myristoyl-CoA(4-)  (intracellular)
   Genes: NE1527
   KEGG R03991

9. Acetyl-CoA:acetyl-CoA C-acetyltransferase, EC 2.3.1.16, 2.3.1.9
   CoA + acetoacetyl-CoA(4-) <=> 2 acetyl-CoA(4-)  (intracellular)
   Genes: NE2262
   KEGG R00238

10. Tetradecanoyl-CoA:(acceptor) 2,3-oxidoreductase, EC 1.3.3.6, 1.3.8.7, 1.3.8.8, 1.3.8.9, 1.3.99.-, 1.3.99.13, 1.3.99.3
   H(+) + myristoyl-CoA(4-) + FAD <=> H(+) + FADH2 + trans-tetradec-2-enoyl-CoA  (intracellular)
   Genes: NE1548 or NE2348
   KEGG R03990

11. Lauroyl-CoA:(acceptor) 2,3-oxidoreductase, EC 1.3.3.6, 1.3.8.7, 1.3.8.8, 1.3.99.-, 1.3.99.13, 1.3.99.3
   H(+) + lauroyl-CoA(4-) + FAD <=> H(+) + FADH2 + trans-dodec-2-enoyl-CoA(4-)  (intracellular)
   Genes: NE1548 or NE2348
   KEGG R03857

12. Octanoyl-CoA:oxygen 2-oxidoreductase, EC 1.3.3.6, 1.3.8.7, 1.3.8.8, 1.3.99.-, 1.3.99.13, 1.3.99.3
   H(+) + octanoyl-CoA(4-) + FAD <=> H(+) + FADH2 + trans-oct-2-enoyl-CoA  (intracellular)
   Genes: NE1548 or NE2348
   KEGG R03777

13. Hexanoyl-CoA:(acceptor) 2,3-oxidoreductase, EC 1.3.3.6, 1.3.8.1, 1.3.8.7, 1.3.8.8, 1.3.99.-, 1.3.99.13, 1.3.99.2, 1.3.99.3
   H(+) + FADH2 + trans-hex-2-enoyl-CoA <=> H(+) + hexanoyl-CoA + FAD  (intracellular)
   Genes: NE1548 or NE2348
   KEGG R04751

14. Butanoyl-CoA:oxygen 2-oxidoreductase, EC 1.3.3.6, 1.3.8.1, 1.3.8.7, 1.3.99.-, 1.3.99.2, 1.3.99.3
   H(+) + crotonoyl-CoA(4-) + FADH2 <=> H(+) + butanoyl-CoA + FAD  (intracellular)
   Genes: NE1548 or NE2348
   KEGG R01175

15. Palmitate:CoA ligase (AMP-forming), EC 6.2.1.12, 6.2.1.3
   diphosphate(3-) + AMP + palmitoyl-CoA <=> palmitate + CoA + ATP  (intracellular)
   Genes: NE1549 or NE2235
   KEGG R01280

16. (S)-3-Hydroxybutanoyl-CoA:NAD+ oxidoreductase, EC 1.1.1.157, 1.1.1.211, 1.1.1.35
   H(+) + NADH(2-) + acetoacetyl-CoA(4-) <=> (S)-3-hydroxybutanoyl-CoA(4-) + NAD(+)  (intracellular)
   Genes: NE1528
   KEGG R01975

17. (S)-hydroxyhexanoyl-CoA:NAD+ oxidoreductase, EC 1.1.1.211, 1.1.1.35
   H(+) + NADH(2-) + 3-oxohexanoyl-CoA <=> (S)-3-hydroxyhexanoyl-CoA + NAD(+)  (intracellular)
   Genes: NE1528
   KEGG R04748

18. (S)-hydroxyoctanoyl-CoA:NAD+ oxidoreductase, EC 1.1.1.211, 1.1.1.35
   H(+) + NADH(2-) + 3-oxooctanoyl-CoA <=> (S)-3-hydroxyoctanoyl-CoA + NAD(+)  (intracellular)
   Genes: NE1528
   KEGG R04745

19. (S)-hydroxydecanoyl-CoA:NAD+ oxidoreductase, EC 1.1.1.211, 1.1.1.35
   H(+) + NADH(2-) + 3-oxodecanoyl-CoA <=> (S)-3-hydroxydecanoyl-CoA + NAD(+)  (intracellular)
   Genes: NE1528
   KEGG R04743

20. rubredoxin:NAD+ oxidoreductase, EC 1.18.1.1, 1.18.1.3, 1.18.1.4
   H(+) + 2 a reduced rubredoxin + NAD(+) <=> NADH(2-) + 2 an oxidized rubredoxin  (intracellular)
   Genes: NE1420 or MetaCyc_GJNO_1450_MONOMER
   KEGG R02000

21. (S)-3-hydroxydodecanoyl-CoA:NAD+ oxidoreductase, EC 1.1.1.211, 1.1.1.35
   H(+) + NADH(2-) + 3-oxolauroyl-CoA <=> (S)-3-hydroxylauroyl-CoA + NAD(+)  (intracellular)
   Genes: NE1528
   KEGG R04741

22. primary_alcohol:NAD+ oxidoreductase, EC 1.1.1.1, 1.1.1.71
   H(+) + NADH(2-) + aldehyde <=> NAD(+) + a primary alcohol  (intracellular)
   Genes: NE0620 or NE0907 or MetaCyc_GJNO_640_MONOMER or MetaCyc_GJNO_842_MONOMER
   KEGG R00623, R07326

23. (S)-3-Hydroxytetradecanoyl-CoA:NAD+ oxidoreductase, EC 1.1.1.211, 1.1.1.35
   H(+) + NADH(2-) + 3-oxotetradecanoyl-CoA <=> (S)-3-hydroxytetradecanoyl-CoA + NAD(+)  (intracellular)
   Genes: NE1528
   KEGG R04739

24. (S)-3-Hydroxyhexadecanoyl-CoA:NAD+ oxidoreductase, EC 1.1.1.211, 1.1.1.35
   H(+) + NADH(2-) + 3-oxopalmitoyl-CoA(4-) <=> NAD(+) + (S)-3-hydroxypalmitoyl-CoA  (intracellular)
   Genes: NE1528
   KEGG R04737

Genes: NE1548, NE2348, NE1528, NE2262, NE1527, NE1420, MetaCyc_GJNO_1450_MONOMER, NE0620, NE0907, MetaCyc_GJNO_640_MONOMER, MetaCyc_GJNO_842_MONOMER, NE1549, NE2235